One subsystem of output (mishakula-group/BioEMMA_article), a genome-scale metabolic model of an organism or community that the file does not name: 4 reactions and 4 genes.

- ATP + Sulfate <=> PPi + APS in the cytosol. ATP:sulfate adenylyltransferase (EC 2.7.7.4), encoded by BJKHBEAE_00803 and BJKHBEAE_00804.
- 3 H+ + 3 NADPH + Sulfite => 3 H2O + 3 NADP + H2S in the cytosol. hydrogen-sulfide:NADP+ oxidoreductase (EC 1.8.1.2), encoded by BJKHBEAE_00815 and BJKHBEAE_00816.
- 3 H2O + 4 NADP + Selenide <=> 2 H+ + 4 NADPH + Selenite in the cytosol. Hydrogen selenide:NADP+ oxidoreductase (EC 1.8.1.2), encoded by BJKHBEAE_00815 and BJKHBEAE_00816.
- ATP + Selenate => PPi + H+ + Adenylylselenate in the cytosol. ATP:selenate adenylyltransferase (EC 2.7.7.4), encoded by BJKHBEAE_00803 and BJKHBEAE_00804.

Subsystem: assimilatory sulfate reduction III